Pathway: Biosynthesis of secondary metabolites - Parolsenella catena (part 2 of 2)
KEGG pathway pcat01110
Organism: Parolsenella catena (Prokaryotes > Bacteria > Actinomycetota > Parolsenella)
Genes are placed on KEGG's reference pathway by orthology. The organism may not use every step.

Further reactions
Dimethylallyl diphosphate <=> 1-Hydroxy-2-methyl-2-butenyl 4-diphosphate. Dimethylallyl diphosphate + 2 Oxidized ferredoxin + H2O <=> 1-Hydroxy-2-methyl-2-butenyl 4-diphosphate + 2 Reduced ferredoxin + 2 H+ (R08210, EC 1.17.7.4). Catalysed by 4-hydroxy-3-methylbut-2-en-1-yl diphosphate reductase: ispH.
L-Valine <=> 3-Methyl-2-oxobutanoic acid. L-Valine + Pyruvate <=> 3-Methyl-2-oxobutanoic acid + L-Alanine (R01215, EC 2.6.1.66). Catalysed by alanine-synthesizing transaminase: aspC_4 (Pcatena_13930).
L-Glutamate <=> 2-Oxoglutarate. 2 L-Glutamate + NADP+ <=> L-Glutamine + 2-Oxoglutarate + NADPH + H+ (R00114, EC 1.4.1.13). Catalysed by glutamate synthase (NADPH) large chain: gltB (Pcatena_10480); glutamate synthase (NADPH) small chain: gltD_1 (Pcatena_02660), gltD_2 (Pcatena_10470).
L-Glutamate <=> L-Glutamyl 5-phosphate. ATP + L-Glutamate <=> ADP + L-Glutamyl 5-phosphate (R00239, EC 2.7.2.11). Catalysed by glutamate 5-kinase: proB (Pcatena_08510).
L-Glutamate <=> N-Acetyl-L-glutamate. Acetyl-CoA + L-Glutamate <=> CoA + N-Acetyl-L-glutamate (R00259, EC 2.3.1.1). Catalysed by glutamate N-acetyltransferase / amino-acid N-acetyltransferase: argJ (Pcatena_02340).
N-Acetyl-L-glutamate <=> N-Acetyl-L-glutamate 5-phosphate. ATP + N-Acetyl-L-glutamate <=> ADP + N-Acetyl-L-glutamate 5-phosphate (R02649, EC 2.7.2.8). Catalysed by acetylglutamate kinase: argB (Pcatena_02350).
3-Phospho-D-glycerate <=> 3-Phospho-D-glyceroyl phosphate. ATP + 3-Phospho-D-glycerate <=> ADP + 3-Phospho-D-glyceroyl phosphate (R01512, EC 2.7.2.3). Catalysed by phosphoglycerate kinase: pgk (Pcatena_04080).
3-Phospho-D-glycerate <=> 3-Phosphonooxypyruvate. 3-Phospho-D-glycerate + NAD+ <=> 3-Phosphonooxypyruvate + NADH + H+ (R01513, EC 1.1.1.95). Catalysed by D-3-phosphoglycerate dehydrogenase / 2-oxoglutarate reductase: serA (Pcatena_09980).
L-Serine <=> Pyruvate. L-Serine <=> Pyruvate + Ammonia (R00220, EC 4.3.1.17). Catalysed by L-serine dehydratase: Pcatena_15640.
L-Serine <=> O-Phospho-L-serine. O-Phospho-L-serine + H2O <=> L-Serine + Orthophosphate (R00582, EC 3.1.3.3). Catalysed by phosphoserine phosphatase: Pcatena_05720.
O-Phospho-L-serine <=> 3-Phosphonooxypyruvate. O-Phospho-L-serine + 2-Oxoglutarate <=> 3-Phosphonooxypyruvate + L-Glutamate (R04173, EC 2.6.1.52). Catalysed by phosphoserine aminotransferase: serC (Pcatena_09970).
L-Cystathionine <=> L-Homocysteine. L-Cystathionine + H2O <=> L-Homocysteine + Ammonia + Pyruvate (R01286, EC 4.4.1.13). Catalysed by cysteine-S-conjugate beta-lyase: patB (Pcatena_11830).
2-(2'-Methylthio)ethylmalic acid <=> 3-(2'-Methylthio)ethylmalic acid (R08620, EC 4.2.1.170). Catalysed by 3-isopropylmalate/(R)-2-methylmalate dehydratase large subunit: leuC.
2-Oxo-5-methylthiopentanoic acid <=> Homomethionine. 2-Oxo-5-methylthiopentanoic acid + L-Amino acid <=> Homomethionine + 2-Oxo acid (R08622, EC 2.6.1.-). Catalysed by branched-chain amino acid aminotransferase: ilvE.
2-Phospho-D-glycerate <=> Phosphoenolpyruvate. 2-Phospho-D-glycerate <=> Phosphoenolpyruvate + H2O (R00658, EC 4.2.1.11). Catalysed by enolase 1/2/3: eno (Pcatena_04950).
2-Phospho-D-glycerate <=> 3-Phospho-D-glycerate (R01518, EC 5.4.2.11, 5.4.2.12). Catalysed by 2,3-bisphosphoglycerate-dependent phosphoglycerate mutase: gpmA_1 (Pcatena_03480); 2,3-bisphosphoglycerate-independent phosphoglycerate mutase: gpmI (Pcatena_04100).
Ammonia <=> Carbamoyl phosphate. ATP + Ammonia + HCO3- <=> ADP + Carbamoyl phosphate + H2O (R00150, EC 2.7.2.2). Catalysed by carbamate kinase: arcC (Pcatena_09760).
Ammonia <=> L-Glutamine. L-Glutamine + H2O <=> L-Glutamate + Ammonia (R00256, EC 6.3.5.5). Catalysed by carbamoyl-phosphate synthase large subunit: carB; carbamoyl-phosphate synthase small subunit: carA.
L-Proline <=> (S)-1-Pyrroline-5-carboxylate. L-Proline + NAD+ <=> (S)-1-Pyrroline-5-carboxylate + NADH + H+ (R01248, EC 1.5.1.2). Catalysed by pyrroline-5-carboxylate reductase: proC (Pcatena_06490).
L-Proline <=> (S)-1-Pyrroline-5-carboxylate. L-Proline + NADP+ <=> (S)-1-Pyrroline-5-carboxylate + NADPH + H+ (R01251, EC 1.5.1.2). Catalysed by pyrroline-5-carboxylate reductase: proC.
ATP + Glycerol <=> ADP + sn-Glycerol 3-phosphate (R00847, EC 2.7.1.30). Catalysed by glycerol kinase: glpK_2 (Pcatena_15260).
Links Glycerol and Glycerone. Glycerol + NAD+ <=> Glycerone + NADH + H+ (R01034, EC 1.1.1.6). Catalysed by glycerol dehydrogenase: gldA_2 (Pcatena_12520).
Links D-Glyceraldehyde and D-Glycerate. D-Glyceraldehyde + NAD+ + H2O <=> D-Glycerate + NADH + H+ (R01752, EC 1.2.1.3). Catalysed by aldehyde dehydrogenase (NAD+): aldA.
Phosphatidate <=> CDP-diacylglycerol. CTP + Phosphatidate <=> Diphosphate + CDP-diacylglycerol (R01799, EC 2.7.7.41). Catalysed by phosphatidate cytidylyltransferase: cdsA (Pcatena_08220).
Phosphatidate <=> 1-Acyl-sn-glycerol 3-phosphate. Phosphatidate + CoA <=> 1-Acyl-sn-glycerol 3-phosphate + Acyl-CoA (R02241, EC 2.3.1.51). Catalysed by 1-acyl-sn-glycerol-3-phosphate acyltransferase: Pcatena_08060.
1,2-Diacyl-sn-glycerol <=> Phosphatidate. ATP + 1,2-Diacyl-sn-glycerol <=> ADP + Phosphatidate (R02240, EC 2.7.1.107). Catalysed by diacylglycerol kinase (ATP): Pcatena_08830.
L-Glutamate 5-semialdehyde <=> L-Glutamyl 5-phosphate. L-Glutamate 5-semialdehyde + Orthophosphate + NADP+ <=> L-Glutamyl 5-phosphate + NADPH + H+ (R03313, EC 1.2.1.41). Catalysed by glutamate-5-semialdehyde dehydrogenase: proA (Pcatena_08500).
N-Acetyl-L-glutamate 5-semialdehyde <=> N-Acetyl-L-glutamate 5-phosphate. N-Acetyl-L-glutamate 5-semialdehyde + Orthophosphate + NADP+ <=> N-Acetyl-L-glutamate 5-phosphate + NADPH + H+ (R03443, EC 1.2.1.38). Catalysed by N-acetyl-gamma-glutamyl-phosphate reductase: argC (Pcatena_02330).
S-Adenosylmethioninamine + Putrescine <=> Spermidine. S-Adenosylmethioninamine + Putrescine <=> 5'-Methylthioadenosine + Spermidine (R01920, EC 2.5.1.16). Catalysed by spermidine synthase: Pcatena_13320.
sn-Glycerol 3-phosphate <=> Glycerone phosphate. sn-Glycerol 3-phosphate + NAD+ <=> Glycerone phosphate + NADH + H+ (R00842, EC 1.1.1.94). Catalysed by glycerol-3-phosphate dehydrogenase (NAD(P)+): gpsA (Pcatena_08020).
sn-Glycerol 3-phosphate <=> Glycerone phosphate. sn-Glycerol 3-phosphate + NADP+ <=> Glycerone phosphate + NADPH + H+ (R00844, EC 1.1.1.94). Catalysed by glycerol-3-phosphate dehydrogenase (NAD(P)+): gpsA.
sn-Glycerol 3-phosphate <=> Glycerone phosphate. sn-Glycerol 3-phosphate + FAD <=> Glycerone phosphate + FADH2 (R00848, EC 1.1.5.3). Catalysed by glycerol-3-phosphate dehydrogenase: Pcatena_08940.
sn-Glycerol 3-phosphate <=> 1-Acyl-sn-glycerol 3-phosphate. Acyl phosphate + sn-Glycerol 3-phosphate <=> 1-Acyl-sn-glycerol 3-phosphate + Orthophosphate (R12241, EC 2.3.1.275). Catalysed by acyl phosphate:glycerol-3-phosphate acyltransferase: plsY (Pcatena_08030).
D-Ribulose 5-phosphate <=> D-Xylulose 5-phosphate (R01529, EC 5.1.3.1). Catalysed by ribulose-phosphate 3-epimerase: rpe_1 (Pcatena_00460), rpe_2 (Pcatena_08010).
D-Fructose 6-phosphate <=> D-Fructose 1,6-bisphosphate. ATP + D-Fructose 6-phosphate <=> ADP + D-Fructose 1,6-bisphosphate (R00756, EC 2.7.1.11). Catalysed by ATP-dependent phosphofructokinase / diphosphate-dependent phosphofructokinase: pfkA_1 (Pcatena_02030), pfkA_2 (Pcatena_03820).
D-Fructose 1,6-bisphosphate <=> Glycerone phosphate + D-Glyceraldehyde 3-phosphate (R01068, EC 4.1.2.13). Catalysed by fructose-bisphosphate aldolase, class II: fba_1 (Pcatena_02040), fba_2 (Pcatena_10340).
D-Glyceraldehyde 3-phosphate <=> Glycerone phosphate (R01015, EC 5.3.1.1). Catalysed by triosephosphate isomerase (TIM): tpiA_1 (Pcatena_02020), tpiA_2 (Pcatena_04090).
D-Glyceraldehyde 3-phosphate <=> 3-Phospho-D-glyceroyl phosphate. D-Glyceraldehyde 3-phosphate + Orthophosphate + NAD+ <=> 3-Phospho-D-glyceroyl phosphate + NADH + H+ (R01061, EC 1.2.1.12). Catalysed by glyceraldehyde 3-phosphate dehydrogenase (phosphorylating): gapA (Pcatena_04070).
D-Glyceraldehyde 3-phosphate + D-Fructose 6-phosphate <=> D-Erythrose 4-phosphate + D-Xylulose 5-phosphate. D-Fructose 6-phosphate + D-Glyceraldehyde 3-phosphate <=> D-Erythrose 4-phosphate + D-Xylulose 5-phosphate (R01067, EC 2.2.1.1). Catalysed by transketolase: pdhB (Pcatena_15050), tktA (Pcatena_15060).
D-Glyceraldehyde 3-phosphate + Sedoheptulose 7-phosphate <=> D-Xylulose 5-phosphate + D-Ribose 5-phosphate. Sedoheptulose 7-phosphate + D-Glyceraldehyde 3-phosphate <=> D-Ribose 5-phosphate + D-Xylulose 5-phosphate (R01641, EC 2.2.1.1). Catalysed by transketolase: pdhB, tktA.
D-Ribose 5-phosphate <=> 5-Phospho-alpha-D-ribose 1-diphosphate. ATP + D-Ribose 5-phosphate <=> AMP + 5-Phospho-alpha-D-ribose 1-diphosphate (R01049, EC 2.7.6.1). Catalysed by ribose-phosphate pyrophosphokinase: prsA (Pcatena_02700).
D-Ribose 5-phosphate <=> D-Ribulose 5-phosphate (R01056, EC 5.3.1.6). Catalysed by ribose 5-phosphate isomerase B: lacA (Pcatena_15250).
D-Glyceraldehyde 3-phosphate + Sedoheptulose 7-phosphate <=> D-Erythrose 4-phosphate + D-Fructose 6-phosphate. Sedoheptulose 7-phosphate + D-Glyceraldehyde 3-phosphate <=> D-Erythrose 4-phosphate + D-Fructose 6-phosphate (R08575, EC 2.2.1.2). Catalysed by transaldolase: talA_2 (Pcatena_15030).
D-Fructose 6-phosphate <=> D-Fructose 1,6-bisphosphate. D-Fructose 1,6-bisphosphate + H2O <=> D-Fructose 6-phosphate + Orthophosphate (R00762, EC 3.1.3.11). Catalysed by fructose-1,6-bisphosphatase III: fbp_2 (Pcatena_07050).
D-Fructose 6-phosphate <=> D-Fructose 1,6-bisphosphate. Diphosphate + D-Fructose 6-phosphate <=> Orthophosphate + D-Fructose 1,6-bisphosphate (R00764, EC 2.7.1.90). Catalysed by ATP-dependent phosphofructokinase / diphosphate-dependent phosphofructokinase: pfkA_1, pfkA_2.
2,3,4,5-Tetrahydrodipicolinate <=> N-Acetyl-L-2-amino-6-oxopimelate. 2,3,4,5-Tetrahydrodipicolinate + Acetyl-CoA + H2O <=> N-Acetyl-L-2-amino-6-oxopimelate + CoA (R04364, EC 2.3.1.89). Catalysed by tetrahydrodipicolinate N-acetyltransferase: dapD (Pcatena_00890).
L-Arginine <=> L-Citrulline. L-Arginine + H2O <=> L-Citrulline + Ammonia (R00552, EC 3.5.3.6). Catalysed by arginine deiminase: arcA (Pcatena_05510).
Prephenate <=> 3-(4-Hydroxyphenyl)pyruvate. Prephenate + NAD+ <=> 3-(4-Hydroxyphenyl)pyruvate + CO2 + NADH + H+ (R01728, EC 1.3.1.12). Catalysed by prephenate dehydrogenase: tyrA (Pcatena_08670).
Isocitrate <=> 2-Oxoglutarate. Isocitrate + NAD+ <=> 2-Oxoglutarate + CO2 + NADH + H+ (R00709, EC 1.1.1.41). Catalysed by isocitrate dehydrogenase (NAD+): leuB_2 (Pcatena_11550).
D-Glucose 1-phosphate <=> alpha-D-Glucose 6-phosphate (R00959, EC 5.4.2.2). Catalysed by phosphoglucomutase: pgm (Pcatena_12470).
alpha-D-Glucose 6-phosphate <=> beta-D-Glucose 6-phosphate (R02739, EC 5.3.1.9). Catalysed by glucose-6-phosphate isomerase: pgi_1 (Pcatena_01200), pgi_2 (Pcatena_02000).
alpha-D-Glucose 6-phosphate <=> beta-D-Fructose 6-phosphate (R02740, EC 5.3.1.9). Catalysed by glucose-6-phosphate isomerase: pgi_1, pgi_2.
alpha-D-Glucose 6-phosphate <=> D-Fructose 6-phosphate (R13199, EC 5.3.1.9). Catalysed by glucose-6-phosphate isomerase: pgi_1, pgi_2.
D-Glucose 1-phosphate <=> D-Glucose 6-phosphate (R08639, EC 5.4.2.2). Catalysed by phosphoglucomutase: pgm.
D-Glucose 6-phosphate <=> D-Glucose. ATP + D-Glucose <=> ADP + D-Glucose 6-phosphate (R00299, EC 2.7.1.2). Catalysed by glucokinase: glk (Pcatena_01400).
D-Glucose 6-phosphate <=> D-Fructose 6-phosphate (R00771, EC 5.3.1.9). Catalysed by glucose-6-phosphate isomerase: pgi_1, pgi_2.
Starch <=> D-Glucose 1-phosphate. Starch + Orthophosphate <=> Amylose + D-Glucose 1-phosphate (R02111, EC 2.4.1.1). Catalysed by glycogen phosphorylase: glgP (Pcatena_01490).
L-Homoserine <=> O-Succinyl-L-homoserine. Succinyl-CoA + L-Homoserine <=> CoA + O-Succinyl-L-homoserine (R01777, EC 2.3.1.46). Catalysed by homoserine O-succinyltransferase/O-acetyltransferase: metA (Pcatena_00800).
L-Threonine <=> Glycine. L-Threonine <=> Glycine + Acetaldehyde (R00751, EC 4.1.2.48). Catalysed by threonine aldolase: tal (Pcatena_10660).
Aminofructose 6-phosphate <=> Iminoerythrose 4-phosphate. Aminofructose 6-phosphate + D-Ribose 5-phosphate <=> Iminoerythrose 4-phosphate + Sedoheptulose 7-phosphate (R06590, EC 2.2.1.1). Catalysed by transketolase: pdhB, tktA.
AMP <=> ADP. ATP + AMP <=> 2 ADP (R00127, EC 2.7.4.3). Catalysed by adenylate kinase: adk (Pcatena_02220).
IMP <=> 1-(5'-Phosphoribosyl)-5-formamido-4-imidazolecarboxamide. IMP + H2O <=> 1-(5'-Phosphoribosyl)-5-formamido-4-imidazolecarboxamide (R01127, EC 3.5.4.10). Catalysed by phosphoribosylaminoimidazolecarboxamide formyltransferase / IMP cyclohydrolase: purH (Pcatena_01050).
IMP <=> Xanthosine 5'-phosphate. IMP + NAD+ + H2O <=> Xanthosine 5'-phosphate + NADH + H+ (R01130, EC 1.1.1.205). Catalysed by IMP dehydrogenase: guaB (Pcatena_07110).
Xanthosine 5'-phosphate <=> Xanthine. Xanthosine 5'-phosphate + Diphosphate <=> Xanthine + 5-Phospho-alpha-D-ribose 1-diphosphate (R02142, EC 2.4.2.22, 2.4.2.8). Catalysed by hypoxanthine phosphoribosyltransferase: hpt (Pcatena_15440); xanthine phosphoribosyltransferase: xpt (Pcatena_02610).
Xanthosine <=> Xanthine. Xanthosine + Orthophosphate <=> Xanthine + alpha-D-Ribose 1-phosphate (R02297, EC 2.4.2.1). Catalysed by purine-nucleoside phosphorylase: Pcatena_11530.
L-Asparagine <=> L-Aspartate. L-Asparagine + H2O <=> L-Aspartate + Ammonia (R00485, EC 3.5.1.1). Catalysed by L-asparaginase: ansB (Pcatena_13810); L-asparaginase / beta-aspartyl-peptidase: iaaA (Pcatena_05640).
(S)-Lactate <=> Pyruvate. (S)-Lactate + NAD+ <=> Pyruvate + NADH + H+ (R00703, EC 1.1.1.27). Catalysed by L-lactate dehydrogenase: ldh (Pcatena_00310).
Ethanol <=> Acetaldehyde. Ethanol + NAD+ <=> Acetaldehyde + NADH + H+ (R00754, EC 1.1.1.1). Catalysed by acetaldehyde dehydrogenase / alcohol dehydrogenase: adhE (Pcatena_06180).
5-Phosphoribosylamine <=> 5-Phospho-alpha-D-ribose 1-diphosphate. 5-Phosphoribosylamine + Diphosphate + L-Glutamate <=> L-Glutamine + 5-Phospho-alpha-D-ribose 1-diphosphate + H2O (R01072, EC 2.4.2.14). Catalysed by amidophosphoribosyltransferase: purF (Pcatena_00270).
L-Leucine <=> 4-Methyl-2-oxopentanoate. L-Leucine + 2-Oxoglutarate <=> 4-Methyl-2-oxopentanoate + L-Glutamate (R01090, EC 2.6.1.42). Catalysed by branched-chain amino acid aminotransferase: ilvE.
alpha-D-Glucose <=> beta-D-Glucose (R01602, EC 5.1.3.3). Catalysed by aldose 1-epimerase: galM_1 (Pcatena_02390).
beta-D-Glucose <=> beta-D-Glucose 6-phosphate. ATP + beta-D-Glucose <=> ADP + beta-D-Glucose 6-phosphate (R01600, EC 2.7.1.2). Catalysed by glucokinase: glk.
Apo-[acyl-carrier protein] <=> Acyl-carrier protein. CoA + Apo-[acyl-carrier protein] <=> Adenosine 3',5'-bisphosphate + Acyl-carrier protein (R01625, EC 2.7.8.7). Catalysed by holo-[acyl-carrier protein] synthase: Pcatena_14920.
alpha-D-Glucose <=> alpha-D-Glucose 6-phosphate. ATP + alpha-D-Glucose <=> ADP + alpha-D-Glucose 6-phosphate (R01786, EC 2.7.1.2). Catalysed by glucokinase: glk.
N-Acetylornithine <=> N-Acetyl-L-glutamate 5-semialdehyde. N-Acetylornithine + 2-Oxoglutarate <=> N-Acetyl-L-glutamate 5-semialdehyde + L-Glutamate (R02283, EC 2.6.1.11). Catalysed by acetylornithine/N-succinyldiaminopimelate aminotransferase: argD (Pcatena_02360).
5-Phosphoribosylamine <=> 5'-Phosphoribosylglycinamide. ATP + 5-Phosphoribosylamine + Glycine <=> ADP + Orthophosphate + 5'-Phosphoribosylglycinamide (R04144, EC 6.3.4.13). Catalysed by phosphoribosylamine---glycine ligase: purD (Pcatena_00200).
5'-Phosphoribosylglycinamide <=> 5'-Phosphoribosyl-N-formylglycinamide. 10-Formyltetrahydrofolate + 5'-Phosphoribosylglycinamide <=> Tetrahydrofolate + 5'-Phosphoribosyl-N-formylglycinamide (R04325, EC 2.1.2.2). Catalysed by phosphoribosylglycinamide formyltransferase 1: purN (Pcatena_00290).
5'-Phosphoribosyl-N-formylglycinamide <=> 2-(Formamido)-N1-(5'-phosphoribosyl)acetamidine. ATP + 5'-Phosphoribosyl-N-formylglycinamide + L-Glutamine + H2O <=> ADP + Orthophosphate + 2-(Formamido)-N1-(5'-phosphoribosyl)acetamidine + L-Glutamate (R04463, EC 6.3.5.3). Catalysed by phosphoribosylformylglycinamidine synthase: purL2 (Pcatena_13680).
2-(Formamido)-N1-(5'-phosphoribosyl)acetamidine <=> Aminoimidazole ribotide. ATP + 2-(Formamido)-N1-(5'-phosphoribosyl)acetamidine <=> ADP + Orthophosphate + Aminoimidazole ribotide (R04208, EC 6.3.3.1). Catalysed by phosphoribosylformylglycinamidine cyclo-ligase: purM (Pcatena_00280).
5-Carboxyamino-1-(5-phospho-D-ribosyl)imidazole <=> 1-(5-Phospho-D-ribosyl)-5-amino-4-imidazolecarboxylate (R07405, EC 5.4.99.18). Catalysed by 5-(carboxyamino)imidazole ribonucleotide mutase: purE (Pcatena_00250).
1-(5-Phospho-D-ribosyl)-5-amino-4-imidazolecarboxylate <=> 1-(5'-Phosphoribosyl)-5-amino-4-(N-succinocarboxamide)-imidazole. ATP + 1-(5-Phospho-D-ribosyl)-5-amino-4-imidazolecarboxylate + L-Aspartate <=> ADP + Orthophosphate + 1-(5'-Phosphoribosyl)-5-amino-4-(N-succinocarboxamide)-imidazole (R04591, EC 6.3.2.6). Catalysed by phosphoribosylaminoimidazole-succinocarboxamide synthase: purC (Pcatena_15580).
1-(5'-Phosphoribosyl)-5-amino-4-(N-succinocarboxamide)-imidazole <=> 1-(5'-Phosphoribosyl)-5-amino-4-imidazolecarboxamide. 1-(5'-Phosphoribosyl)-5-amino-4-(N-succinocarboxamide)-imidazole <=> Fumarate + 1-(5'-Phosphoribosyl)-5-amino-4-imidazolecarboxamide (R04559, EC 4.3.2.2). Catalysed by adenylosuccinate lyase: purB (Pcatena_15630).
1-(5'-Phosphoribosyl)-5-amino-4-imidazolecarboxamide <=> 1-(5'-Phosphoribosyl)-5-formamido-4-imidazolecarboxamide. 10-Formyltetrahydrofolate + 1-(5'-Phosphoribosyl)-5-amino-4-imidazolecarboxamide <=> Tetrahydrofolate + 1-(5'-Phosphoribosyl)-5-formamido-4-imidazolecarboxamide (R04560, EC 2.1.2.3). Catalysed by phosphoribosylaminoimidazolecarboxamide formyltransferase / IMP cyclohydrolase: purH.
UDP-glucose <=> D-Glucose 1-phosphate. UTP + D-Glucose 1-phosphate <=> Diphosphate + UDP-glucose (R00289, EC 2.7.7.9). Catalysed by UTP--glucose-1-phosphate uridylyltransferase: galU (Pcatena_15110).

Other genes on the map
ppdK (Pcatena_11820): pyruvate phosphate dikinase [K01006; EC 2.7.9.1]
plsX (Pcatena_09060): phosphate acyltransferase [K03621; EC 2.3.1.274]

Modules complete in this genome
Cysteine biosynthesis, serine => cysteine (M00021)
Pantothenate biosynthesis, valine/L-aspartate => pantothenate (M00119)
Threonine biosynthesis, aspartate => homoserine => threonine (M00018)
Leucine biosynthesis, 2-oxoisovalerate => 2-oxoisocaproate (M00432)
dTDP-L-Rha biosynthesis, Glc-1P => dTDP-L-Rha (M00793)

Related pathways
Glycolysis / Gluconeogenesis; Citrate cycle (TCA cycle); Pentose phosphate pathway; Ascorbate and aldarate metabolism; Arginine biosynthesis; Purine metabolism; Alanine, aspartate and glutamate metabolism; Glycine, serine and threonine metabolism; Monobactam biosynthesis; Cysteine and methionine metabolism; Valine, leucine and isoleucine degradation; Valine, leucine and isoleucine biosynthesis; Lysine biosynthesis; Carbapenem biosynthesis; Tryptophan metabolism; Phenylalanine, tyrosine and tryptophan biosynthesis; Novobiocin biosynthesis; Starch and sucrose metabolism; Streptomycin biosynthesis; Polyketide sugar unit biosynthesis; Acarbose and validamycin biosynthesis; Glycerophospholipid metabolism; Glyoxylate and dicarboxylate metabolism; Butanoate metabolism; Riboflavin metabolism; Pantothenate and CoA biosynthesis; Terpenoid backbone biosynthesis
